Alanine and Aspartate Metabolism in an organism or community that the file does not name
Subsystem of GCF_022693425.1 (pascalaldo/bigg_models_data), a genome-scale metabolic model of an organism or community that the file does not name. It holds 9 reactions and 16 genes.
The model file names no subsystems; reactions are grouped by the subsystem or pathway that their identifiers have in BiGG, VMH, KEGG or MetaCyc, so a group may be only a fragment of its pathway.

1. Alanine racemase (ALAR), EC 5.1.1.1
   L-Alanine <-> D-Alanine  (cytosol)
   Genes: CLOINNGCF_022693425_03145 or CLOINNGCF_022693425_05095 or CLOINNGCF_022693425_06780 or CLOINNGCF_022693425_09800
   Rhea 20249, 20250; KEGG R00401; MetaNetX MNXR95693

2. L-alanine transaminase (ALATA_L), EC 2.6.1.2
   2-Oxoglutarate + L-Alanine <-> L-Glutamate + Pyruvate  (cytosol)
   Genes: CLOINNGCF_022693425_05915 or CLOINNGCF_022693425_10955
   Rhea 19453, 19454; KEGG R00258; MetaNetX MNXR95698

3. Aspartate transaminase (ASPTA), EC 2.6.1.1
   2-Oxoglutarate + L-Aspartate <-> L-Glutamate + Oxaloacetate  (cytosol)
   Genes: CLOINNGCF_022693425_00235 or CLOINNGCF_022693425_06635
   Rhea 21824, 21825; KEGG R00355; MetaNetX MNXR96079

4. E L-alanine-alpha-keto acid aminotransferase (ASPTA6), EC 2.6.1.12
   L-Alanine + Oxaloacetate <-> L-Aspartate + Pyruvate  (cytosol)
   Genes: CLOINNGCF_022693425_01635
   KEGG R00400; MetaNetX MNXR96100

5. Asparagine synthase (glutamine-hydrolysing) (ASNS1), EC 6.3.5.4
   L-Aspartate + ATP + L-Glutamine + H2O -> AMP + L-Asparagine + L-Glutamate + H+ + Diphosphate  (cytosol)
   Genes: CLOINNGCF_022693425_00615 or CLOINNGCF_022693425_08400 or CLOINNGCF_022693425_19230
   Rhea 12228, 12229; KEGG R00578; MetaNetX MNXR96059

6. L-asparaginase (ASNN), EC 3.5.1.1, 3.5.1.38, 3.5.5.4
   L-Asparagine + H2O -> L-Aspartate + Ammonium  (cytosol)
   Genes: CLOINNGCF_022693425_01910 or CLOINNGCF_022693425_19230
   Rhea 21016, 21017; KEGG R00485; MetaNetX MNXR96056

7. Asparagine synthetase (ASNS2), EC 6.3.1.1, 6.3.5.4
   L-Aspartate + ATP + Ammonium -> AMP + L-Asparagine + H+ + Diphosphate  (cytosol)
   Genes: CLOINNGCF_022693425_15180
   Rhea 11372, 11373; KEGG R00483; MetaNetX MNXR96060

8. Aspartate racemase (ASPR), EC 5.1.1.13
   D-Aspartate <-> L-Aspartate  (cytosol)
   Genes: CLOINNGCF_022693425_13785
   Rhea 14973, 14974; KEGG R00491; MetaNetX MNXR96097

9. L-aspartase (ASPT), EC 4.3.1.1
   L-Aspartate -> Fumarate + Ammonium  (cytosol)
   Genes: CLOINNGCF_022693425_00560
   Rhea 16601, 16602; KEGG R00490; MetaNetX MNXR96099